Oscillatoria-nigro-viridis (paromita98/RECONSTRUCTION-OF-GENOME-SCALE-METABOLIC-MODEL): nucleoside and nucleotide degradation (archaea)
Organism: an organism or community that the file does not name
13 reactions and 2 genes.

1. 3-phospho-D-glycerate carboxy-lyase (dimerizing; D-ribulose-1,5-bisphosphate-forming), EC 4.1.1.39
   H2O + CO2 + D-Ribulose 1,5-bisphosphate -> 2 H+ + 2 3-Phosphoglycerate  (cytosol)
   Genes: NC_019729_1_6951562_6952968

2. Adenosine:phosphate alpha-D-ribosyltransferase, EC 2.4.2.1
   Phosphate + Adenosine <-> Adenine + Ribose 1-phosphate  (cytosol)
   Genes: NC_019729_1_3518995_3519777

3. Deoxyadenosine:orthophosphate ribosyltransferase, EC 2.4.2.1
   Phosphate + Deoxyadenosine <-> Adenine + deoxyribose-1-phosphate  (cytosol)
   Genes: NC_019729_1_3518995_3519777

4. Deoxyguanosine:orthophosphate ribosyltransferase, EC 2.4.2.1
   Phosphate + Deoxyguanosine <-> Guanine + deoxyribose-1-phosphate  (cytosol)
   Genes: NC_019729_1_3518995_3519777

5. guanosine:phosphate alpha-D-ribosyltransferase, EC 2.4.2.1
   Phosphate + Guanosine <-> Ribose 1-phosphate + Guanine  (cytosol)
   Genes: NC_019729_1_3518995_3519777

6. inosine:phosphate alpha-D-ribosyltransferase, EC 2.4.2.1
   Phosphate + Inosine <-> Ribose 1-phosphate + HYXN  (cytosol)
   Genes: NC_019729_1_3518995_3519777

7. Deoxyinosine:orthophosphate ribosyltransferase, EC 2.4.2.1
   Phosphate + Deoxyinosine <-> HYXN + deoxyribose-1-phosphate  (cytosol)
   Genes: NC_019729_1_3518995_3519777

8. deoxyuridine:orthophosphate 2-deoxy-D-ribosyltransferase, EC 2.4.2.1
   Phosphate + Deoxyuridine <-> Uracil + deoxyribose-1-phosphate  (cytosol)
   Genes: NC_019729_1_3518995_3519777

9. purine-nucleoside:phosphate ribosyltransferase, EC 2.4.2.1
   Phosphate + Nebularine <-> Ribose 1-phosphate + Purine  (cytosol)
   Genes: NC_019729_1_3518995_3519777

10. N-Ribosylnicotinamide:orthophosphate ribosyltransferase, EC 2.4.2.1
   Phosphate + N-Ribosylnicotinamide -> H+ + Ribose 1-phosphate + Nicotinamide  (cytosol)
   Genes: NC_019729_1_3518995_3519777

11. Nicotinate D-ribonucleoside:orthophosphate ribosyltransferase, EC 2.4.2.1
   Phosphate + Nicotinate D-ribonucleoside -> H+ + Ribose 1-phosphate + Niacin  (cytosol)
   Genes: NC_019729_1_3518995_3519777

12. Xanthosine:orthophosphate ribosyltransferase, EC 2.4.2.1
   Phosphate + Xanthosine -> Ribose 1-phosphate + XAN  (cytosol)
   Genes: NC_019729_1_3518995_3519777

13. D-Ribulose 1,5-bisphosphate oxygenase, EC 4.1.1.39
   O2 + D-Ribulose 1,5-bisphosphate -> 2 H+ + 3-Phosphoglycerate + 2-Phosphoglycolate  (cytosol)
   Genes: NC_019729_1_6951562_6952968

Genes: NC_019729_1_6951562_6952968, NC_019729_1_3518995_3519777